One subsystem of Path2Models BMID000000142748, a genome-scale metabolic model of Enterococcus hirae (strain ATCC 9790 / DSM 20160 / JCM 8729 / LMG 6399 / NBRC 3181 / NCIMB 6459 / NCDO 1258): 7 reactions and 2 genes.
The model assigns no subsystems; reactions are grouped by the KEGG pathway of their KEGG reaction, so a group may be only a fragment of its pathway. Arrows are two-way because the pipeline did not curate directions.

- 3-methyl-2-oxobutanoate + L-alanine zwitterion <-> L-valine zwitterion + pyruvate in the intracellular. L-Valine:pyruvate aminotransferase (EC 2.6.1.66), encoded by EHR_13125 or EHR_12430.
- 3-methyl-2-oxobutanoate + L-glutamate <-> L-valine zwitterion + 2-oxoglutarate in the intracellular. L-Valine:2-oxoglutarate aminotransferase (EC 2.6.1.42, 2.6.1.6), encoded by EHR_12430 or EHR_13125.
- 2-oxoglutarate + L-isoleucine zwitterion <-> (S)-3-methyl-2-oxovalerate + L-glutamate in the intracellular. L-Isoleucine:2-oxoglutarate aminotransferase (EC 2.6.1.42, 2.6.1.67), encoded by EHR_12430.
- H2O + L-isoleucine zwitterion + NAD(+) <-> H(+) + NADH(2-) + NH4(+) + (S)-3-methyl-2-oxovalerate in the intracellular. L-Isoleucine:NAD+ oxidoreductase(deaminating) (EC 1.4.1.9), encoded by EHR_12430.
- H(+) + NADH(2-) + NH4(+) + 4-methyl-2-oxopentanoate <-> L-leucine zwitterion + H2O + NAD(+) in the intracellular. L-leucine:NAD+ oxidoreductase (deaminating) (EC 1.4.1.9), encoded by EHR_12430.
- 4-methyl-2-oxopentanoate + L-glutamate <-> L-leucine zwitterion + 2-oxoglutarate in the intracellular. L-Leucine:2-oxoglutarate aminotransferase (EC 2.6.1.42, 2.6.1.6, 2.6.1.67), encoded by EHR_12430.
- H(+) + NADH(2-) + NH4(+) + 3-methyl-2-oxobutanoate <-> L-valine zwitterion + H2O + NAD(+) in the intracellular. L-Valine:NAD+ oxidoreductase(deaminating) (EC 1.4.1.23, 1.4.1.9), encoded by EHR_12430 or EHR_13125.

Genes: EHR_12430, EHR_13125

Subsystem: Valine, leucine and isoleucine biosynthesis